# Pyruvate metabolism - Saccharolobus islandicus M.16.27
KEGG pathway sim00620
Organism: Saccharolobus islandicus M.16.27 (Prokaryotes > Archaea > Thermoproteota > Saccharolobus)
The steps and any description are KEGG's general ones. This genome's genes are matched to them by orthology.
Class: Metabolism > Carbohydrate metabolism

Pyruvate oxidation, pyruvate => acetyl-CoA (module M00307, complete in this genome):
(1) Pyruvate + Thiamin diphosphate => 2-(alpha-Hydroxyethyl)thiamine diphosphate. Reaction R00014. No gene is listed for this step.
(2) 2-(alpha-Hydroxyethyl)thiamine diphosphate + Enzyme N6-(lipoyl)lysine => [Dihydrolipoyllysine-residue acetyltransferase] S-acetyldihydrolipoyllysine + Thiamin diphosphate. Reaction R03270. No gene is listed for this step.
(3) [Dihydrolipoyllysine-residue acetyltransferase] S-acetyldihydrolipoyllysine <=> Acetyl-CoA + Enzyme N6-(dihydrolipoyl)lysine. Acetyl-CoA + Enzyme N6-(dihydrolipoyl)lysine <=> CoA + [Dihydrolipoyllysine-residue acetyltransferase] S-acetyldihydrolipoyllysine (R02569, EC 2.3.1.12). Catalysed by pyruvate dehydrogenase E2 component (dihydrolipoyllysine-residue acetyltransferase): M1627_0858.
  Alternative to steps 1-3: Pyruvate => Acetyl-CoA. Pyruvate + CoA + NAD+ <=> Acetyl-CoA + CO2 + NADH + H+ (R00209, EC 1.2.1.104). Catalysed by dihydrolipoyl dehydrogenase: M1627_1169, M1627_0854, M1627_2798; pyruvate dehydrogenase E2 component (dihydrolipoyllysine-residue acetyltransferase): M1627_0858. Alternatively: 2 Reduced ferredoxin + Acetyl-CoA + CO2 + 2 H+ <=> 2 Oxidized ferredoxin + Pyruvate + CoA (R01196, EC 1.2.7.1, 1.2.7.11). Catalysed by pyruvate ferredoxin oxidoreductase alpha subunit: M1627_0345, M1627_2621; pyruvate ferredoxin oxidoreductase beta subunit: M1627_2622, M1627_0379, M1627_0344; pyruvate ferredoxin oxidoreductase delta subunit: M1627_2620, M1627_0346, M1627_0381; pyruvate ferredoxin oxidoreductase gamma subunit: M1627_0382, M1627_2619; 2-oxoglutarate/2-oxoacid ferredoxin oxidoreductase subunit alpha: M1627_2550; 2-oxoglutarate/2-oxoacid ferredoxin oxidoreductase subunit beta: M1627_2549.
(4) Enzyme N6-(dihydrolipoyl)lysine <=> Enzyme N6-(lipoyl)lysine. Enzyme N6-(dihydrolipoyl)lysine + NAD+ <=> Enzyme N6-(lipoyl)lysine + NADH + H+ (R07618, EC 1.8.1.4). Catalysed by dihydrolipoyl dehydrogenase: M1627_1169, M1627_0854, M1627_2798.

CAM (Crassulacean acid metabolism), dark (module M00168, complete in this genome):
(1) Phosphoenolpyruvate + CO2 => Oxaloacetate. Orthophosphate + Oxaloacetate <=> H2O + Phosphoenolpyruvate + CO2 (R00345, EC 4.1.1.31). Catalysed by phosphoenolpyruvate carboxylase: M1627_0069.
(2) Oxaloacetate <=> (S)-Malate. (S)-Malate + NAD+ <=> Oxaloacetate + NADH + H+ (R00342, EC 1.1.1.37). Catalysed by malate dehydrogenase: M1627_2779.

Further reactions:
  Pyruvate <=> Phosphoenolpyruvate. ATP + Pyruvate + H2O <=> AMP + Phosphoenolpyruvate + Orthophosphate (R00199, EC 2.7.9.2). Catalysed by pyruvate, water dikinase: M1627_1386.
  Phosphoenolpyruvate => Pyruvate. ATP + Pyruvate <=> ADP + Phosphoenolpyruvate (R00200, EC 2.7.1.40). Catalysed by pyruvate kinase: M1627_1292.
  Acetyl phosphate => Acetate. Acetyl phosphate + H2O <=> Acetate + Orthophosphate (R00317, EC 3.6.1.7). Catalysed by acylphosphatase: M1627_1383.
  Acetate <=> Acetyl-CoA. ATP + Acetate + CoA <=> ADP + Acetyl-CoA + Orthophosphate (R00229, EC 6.2.1.13). Catalysed by acetate---CoA ligase (ADP-forming): M1627_0737.
  Acetate <=> Acetyl adenylate. ATP + Acetate <=> Diphosphate + Acetyl adenylate (R00316, EC 6.2.1.1). Catalysed by acetyl-CoA synthetase: M1627_2521, M1627_0667, M1627_0676, M1627_0686, M1627_0708, M1627_0033, M1627_0916, M1627_0813, M1627_0844.
  Acetyl adenylate <=> Acetyl-CoA. Acetyl adenylate + CoA <=> AMP + Acetyl-CoA (R00236, EC 6.2.1.1). Catalysed by acetyl-CoA synthetase: M1627_2521, M1627_0667, M1627_0676, M1627_0686, M1627_0708, M1627_0033, M1627_0916, M1627_0813, M1627_0844.
  Acetyl-CoA => Acetoacetyl-CoA. 2 Acetyl-CoA <=> CoA + Acetoacetyl-CoA (R00238, EC 2.3.1.9). Catalysed by acetyl-CoA C-acetyltransferase: M1627_0683, M1627_0684, M1627_2511, M1627_0173, M1627_0820, M1627_2741, M1627_1702, M1627_2672.
  Acetyl-CoA => (S)-Malate. (S)-Malate + CoA <=> Acetyl-CoA + H2O + Glyoxylate (R00472, EC 2.3.3.9). Catalysed by malate synthase: M1627_0664.
  (S)-Malate <=> Pyruvate. (S)-Malate + NAD+ <=> Pyruvate + CO2 + NADH + H+ (R00214, EC 1.1.1.38). Catalysed by malate dehydrogenase (oxaloacetate-decarboxylating): M1627_2515.
  Acetyl-CoA => alpha-Isopropylmalate. alpha-Isopropylmalate + CoA <=> Acetyl-CoA + 3-Methyl-2-oxobutanoic acid + H2O (R01213, EC 2.3.3.13). Catalysed by 2-isopropylmalate synthase: M1627_0200, M1627_2077, M1627_1295.
  (R)-Lactate => Pyruvate. (R)-Lactate + 2 Ferricytochrome c <=> Pyruvate + 2 Ferrocytochrome c + 2 H+ (R00197, EC 1.1.2.4). Catalysed by D-lactate dehydrogenase (cytochrome): M1627_2287.
  Phosphoenolpyruvate => Pyruvate. Nucleoside triphosphate + Pyruvate <=> NDP + Phosphoenolpyruvate (R02320, EC 2.7.1.40). Catalysed by pyruvate kinase: M1627_1292.
  Oxaloacetate <=> Phosphoenolpyruvate. GTP + Oxaloacetate <=> GDP + Phosphoenolpyruvate + CO2 (R00431, EC 4.1.1.32). Catalysed by phosphoenolpyruvate carboxykinase (GTP): M1627_0409.
  Oxaloacetate <=> Phosphoenolpyruvate. ITP + Oxaloacetate <=> IDP + Phosphoenolpyruvate + CO2 (R00726, EC 4.1.1.32). Catalysed by phosphoenolpyruvate carboxykinase (GTP): M1627_0409.
  (S)-Malate <=> Fumarate. (S)-Malate <=> Fumarate + H2O (R01082, EC 4.2.1.2). Catalysed by fumarate hydratase, class II: M1627_1210.
  Ethanol <=> Acetaldehyde. Ethanol + NAD+ <=> Acetaldehyde + NADH + H+ (R00754, EC 1.1.1.1). Catalysed by alcohol dehydrogenase, propanol-preferring: M1627_0913, M1627_0408, M1627_0291.

Compounds on the reference map, across all species:
Pyruvate; Acetyl-CoA; Acetate; Oxaloacetate; Succinate; Formate; Thiamin diphosphate; Phosphoenolpyruvate; Malonyl-CoA; Acetaldehyde; Fumarate; (S)-Malate; (S)-Lactate; Acetyl phosphate; (R)-Lactate; Acetoacetyl-CoA; (S)-Lactaldehyde; Ethanol; Methylglyoxal; (R)-Lactaldehyde; (R)-2-Hydroxybutane-1,2,4-tricarboxylate; (R)-2-Ethylmalate; alpha-Isopropylmalate; Acetylenedicarboxylate; (R)-S-Lactoylglutathione; 2-Hydroxyethylenedicarboxylate; 2-(alpha-Hydroxyethyl)thiamine diphosphate; Acetyl adenylate; 2-Propylmalate; Enzyme N6-(lipoyl)lysine; Enzyme N6-(dihydrolipoyl)lysine; [Dihydrolipoyllysine-residue acetyltransferase] S-acetyldihydrolipoyllysine

Modules complete in this genome:
  CAM (Crassulacean acid metabolism), dark (M00168)
  Pyruvate oxidation, pyruvate => acetyl-CoA (M00307)

Related pathways:
  Glycolysis / Gluconeogenesis; Citrate cycle (TCA cycle); Fatty acid biosynthesis; Alanine, aspartate and glutamate metabolism; Glycine, serine and threonine metabolism; Valine, leucine and isoleucine biosynthesis; Lysine biosynthesis; Glyoxylate and dicarboxylate metabolism; Propanoate metabolism; Butanoate metabolism; Nicotinate and nicotinamide metabolism
